Glutathione metabolism - Xenorhabdus bovienii SS-2004
KEGG pathway xbo00480
Organism: Xenorhabdus bovienii SS-2004 (Prokaryotes > Bacteria > Enterobacteria > Xenorhabdus)
Projected from a reference pathway through KEGG orthologs, so not all of it need apply to this organism.
Class: Metabolism > Metabolism of other amino acids

## Glutathione biosynthesis, glutamate => glutathione (module M00118, complete in this genome)
Step 1: L-Glutamate => gamma-L-Glutamyl-L-cysteine. ATP + L-Glutamate + L-Cysteine <=> ADP + Orthophosphate + gamma-L-Glutamyl-L-cysteine (R00894, EC 6.3.2.2). Catalysed by glutamate---cysteine ligase: gshA (XBJ1_3282).
Step 2: gamma-L-Glutamyl-L-cysteine => Glutathione. ATP + gamma-L-Glutamyl-L-cysteine + Glycine <=> ADP + Orthophosphate + Glutathione (R00497, EC 6.3.2.3). Catalysed by glutathione synthase: gshB (XBJ1_3338).

## Further reactions
- 5-Oxoproline => L-Glutamate. ATP + 5-Oxoproline + 2 H2O <=> ADP + Orthophosphate + L-Glutamate (R00251, EC 3.5.2.9). Catalysed by 5-oxoprolinase (ATP-hydrolysing) subunit A: ybgL (XBJ1_0530).
- NADPH + Glutathione disulfide => NADP+ + Glutathione. 2 Glutathione + NADP+ <=> Glutathione disulfide + NADPH + H+ (R00115, EC 1.8.1.7). Catalysed by glutathione reductase (NADPH): gor (XBJ1_4111).
- Glutathione => Cys-Gly + L-Glutamate. Glutathione + H2O <=> Cys-Gly + L-Glutamate (R00494, EC 3.4.19.13). Catalysed by gamma-glutamyltranspeptidase / glutathione hydrolase: ggt (XBJ1_1684).
- Cys-Gly => Glycine + L-Cysteine. Cys-Gly + H2O <=> L-Cysteine + Glycine (R00899, EC 3.4.11.1, 3.4.11.2, 3.4.11.23, 3.4.13.-). Catalysed by leucyl aminopeptidase: pepA (XBJ1_0447); aminopeptidase N: pepN (XBJ1_0791); dipeptidase D: pepD (XBJ1_3301); PepB aminopeptidase: pepB (XBJ1_3021).
- Glutathione + L-Amino acid => (5-L-Glutamyl)-L-amino acid + Cys-Gly. Glutathione + L-Amino acid <=> Cys-Gly + (5-L-Glutamyl)-L-amino acid (R01262, EC 2.3.2.2). Catalysed by gamma-glutamyltranspeptidase / glutathione hydrolase: ggt.
- RX + Glutathione => R-S-Glutathione. RX + Glutathione <=> Halide + R-S-Glutathione (R03522, EC 2.5.1.18). Catalysed by glutathione S-transferase: yliJ (XBJ1_0913), XBJ1_1348.
- R-S-Glutathione => R-S-Cysteinylglycine + L-Glutamate. R-S-Glutathione + H2O <=> R-S-Cysteinylglycine + L-Glutamate (R03916, EC 2.3.2.2). Catalysed by gamma-glutamyltranspeptidase / glutathione hydrolase: ggt.
- R-S-Cysteinylglycine => S-Substituted L-cysteine + Glycine. R-S-Cysteinylglycine + H2O <=> S-Substituted L-cysteine + Glycine (R04951, EC 3.4.11.1, 3.4.11.2, 3.4.11.23, 3.4.13.-). Catalysed by leucyl aminopeptidase: pepA; aminopeptidase N: pepN; dipeptidase D: pepD; PepB aminopeptidase: pepB.
- NADP+ => NADPH. Isocitrate + NADP+ <=> 2-Oxoglutarate + CO2 + NADPH + H+ (R00267, EC 1.1.1.42). Catalysed by isocitrate dehydrogenase: icd (XBJ1_2828).
- NADP+ => NADPH. 6-Phospho-D-gluconate + NADP+ <=> D-Ribulose 5-phosphate + CO2 + NADPH + H+ (R01528, EC 1.1.1.44). Catalysed by 6-phosphogluconate dehydrogenase: gnd (XBJ1_0927).
- NADP+ => NADPH. beta-D-Glucose 6-phosphate + NADP+ <=> D-Glucono-1,5-lactone 6-phosphate + NADPH + H+ (R02736, EC 1.1.1.363, 1.1.1.49). Catalysed by glucose-6-phosphate 1-dehydrogenase: zwf (XBJ1_2233).

## Modules complete in this genome
- Glutathione biosynthesis, glutamate => glutathione (M00118)
